# Naphthalene degradation - Bacillus cereus NC7401
KEGG pathway bnc00626
Organism: Bacillus cereus NC7401 (Prokaryotes > Bacteria > Bacilli > Bacillus)
Genes are placed on KEGG's reference pathway by orthology. The organism may not use every step.
Class: Metabolism > Xenobiotics biodegradation and metabolism

[Reactions]
  1-Hydroxymethylnaphthalene => 1-Naphthaldehyde. 1-Hydroxymethylnaphthalene + NAD+ <=> 1-Naphthaldehyde + NADH + H+ (R06917, EC 1.1.1.1). Catalysed by alcohol dehydrogenase: BCN_2457, BCN_3315, BCN_2149; S-(hydroxymethyl)glutathione dehydrogenase / alcohol dehydrogenase: BCN_2959, BCN_P226; acetaldehyde dehydrogenase / alcohol dehydrogenase: BCN_4281; alcohol dehydrogenase, propanol-preferring: BCN_2196.
  (2-Naphthyl)methanol => 2-Naphthaldehyde. (2-Naphthyl)methanol + NAD+ <=> 2-Naphthaldehyde + NADH + H+ (R06927, EC 1.1.1.1). Catalysed by alcohol dehydrogenase: BCN_2457, BCN_3315, BCN_2149; S-(hydroxymethyl)glutathione dehydrogenase / alcohol dehydrogenase: BCN_2959, BCN_P226; acetaldehyde dehydrogenase / alcohol dehydrogenase: BCN_4281; alcohol dehydrogenase, propanol-preferring: BCN_2196.
